Glycerophospholipid Metabolism in Escherichia coli (genome 562.28744) (part 2 of 2)
Subsystem of BiGGr 562_28744, a genome-scale metabolic model of Escherichia coli (genome 562.28744). It holds 246 reactions and 26 genes.
The model file names no subsystems; reactions are grouped by the subsystem or pathway that their identifiers have in BiGG, VMH, KEGG or MetaCyc, so a group may be only a fragment of its pathway.

reaction | equation | compartment | EC | gene rule | PMID
Phosphatidylserine syntase (n-C12:0) | CDP-1,2-didodecanoylglycerol + L-serine → Phosphatidylserine (didodecanoyl, n-C12:0) + cytidine 5'-monophosphate(2-) + hydron | cytosol | - | BEBKPJDD_01097 | -
CDP-Diacylglycerol pyrophostatase (n-C18:0) | CDP-1,2-dioctadecanoylglycerol + H2O → 1,2-dioctadecanoyl-sn-glycerol 3-phosphate + cytidine 5'-monophosphate(2-) + 2 hydron | cytosol | - | BEBKPJDD_04889 | -
CDP-Diacylglycerol pyrophostatase (n-C14:0) | CDP-1,2-ditetradecanoylglycerol + H2O → cytidine 5'-monophosphate(2-) + 2 hydron + 1,2-dimyrsitoylphosphatidate(2-) | cytosol | - | BEBKPJDD_04889 | -
Phosphatidylserine syntase (n-C18:1) | CDP-1,2-dioctadec-11-enoylglycerol + L-serine → Phosphatidylserine (dioctadec-11-enoyl, n-C18:1) + cytidine 5'-monophosphate(2-) + hydron | cytosol | - | BEBKPJDD_01097 | -
Phosphatidylserine syntase (n-C16:1) | CDP-1,2-dihexadec-9-enoylglycerol + L-serine → Phosphatidylserine (dihexadec-9-enoyl, n-C16:1) + cytidine 5'-monophosphate(2-) + hydron | cytosol | - | BEBKPJDD_01097 | -
Phosphatidylserine syntase (n-C16:0) | CDP-dipalmitoyl-sn-glycerol(2-) + L-serine → Phosphatidylserine (dihexadecanoyl, n-C16:0) + cytidine 5'-monophosphate(2-) + hydron | cytosol | - | BEBKPJDD_01097 | -
Phosphatidylserine syntase (n-C14:1) | CDP-1,2-ditetradec-7-enoylglycerol + L-serine → Phosphatidylserine (ditetradec-7-enoyl, n-C14:1) + cytidine 5'-monophosphate(2-) + hydron | cytosol | - | BEBKPJDD_01097 | -
Glycerophosphodiester phosphodiesterase (Glycerophosphoinositol) | 1-(sn-glycero-3-O-phosphonato)-1D-myo-inositol + H2O → sn-glycerol 3-phosphate(2-) + hydron + myo-inositol | cytosol | 3.1.4.44 | BEBKPJDD_00006 | -
Glycerophosphodiester phosphodiesterase (Glycerophosphocholine) | choline alfoscerate + H2O → choline + sn-glycerol 3-phosphate(2-) + hydron | periplasm | 3.1.4.2, 3.1.4.46 | BEBKPJDD_01559 | -
Glycerophosphodiester phosphodiesterase (Glycerophosphoinositol) | 1-(sn-glycero-3-O-phosphonato)-1D-myo-inositol + H2O → sn-glycerol 3-phosphate(2-) + hydron + myo-inositol | periplasm | 3.1.4.44 | BEBKPJDD_01559 | -
Glycerophosphodiester phosphodiesterase (Glycerophosphoserine) | sn-glycero-3-phosphoserine(1-) + H2O → sn-glycerol 3-phosphate(2-) + hydron + L-serine | periplasm | 3.1.4.46 | BEBKPJDD_01559 | -
Phospholipase A1 (phosphatidylethanolamine, n-C14:0) (periplasm) | Phosphatidylethanolamine (ditetradecanoyl, n-C14:0) + H2O → PE(0:0/14:0) + hydron + tetradecanoate | periplasm | - | BEBKPJDD_04991 | -
Lysophospholipase L2 (2-acylglycerophosphoethanolamine, n-C14:0) | PE(0:0/14:0) + H2O → glycerophosphatidylethanolamine + hydron + tetradecanoate | cytosol | - | BEBKPJDD_04987 | -
Phospholipase A1 (phosphatidylethanolamine, n-C16:0) (periplasm) | H2O + 1,2-dihexadecanoyl-sn-glycero-3-phosphoethanolamine zwitterion → 2-hexadecanoyl-sn-glycero-3-phosphoethanolamine zwitterion + hydron + hexadecanoate | periplasm | 3.1.1.32 | BEBKPJDD_04991 | -
Phospholipase A1 (phosphatidylethanolamine, n-C16:1) (periplasm) | Phosphatidylethanolamine (dihexadec-9enoyl, n-C16:1) + H2O → 2-Acyl-sn-glycero-3-phosphoethanolamine (n-C16:1) + hydron + palmitoleate | periplasm | - | BEBKPJDD_04991 | -
Lysophospholipase L2 (2-acylglycerophosphoethanolamine, n-C18:0) | 2-octadecanoyl-sn-glycero-3-phosphoethanolamine + H2O → glycerophosphatidylethanolamine + hydron + octadecanoate | cytosol | 3.1.1.5 | BEBKPJDD_04987 | -
Lysophospholipase L2 (2-acylglycerophosphoglycerol, n-C16:1) | 2-Acyl-sn-glycero-3-phosphoglycerol (n-C16:1) + H2O → sn-glycero-3-phosphoglycerol(1-) + hydron + palmitoleate | cytosol | - | BEBKPJDD_04987 | -
Lysophospholipase L2 (2-acylglycerophosphoglycerol, n-C18:1) | 2-Acyl-sn-glycero-3-phosphoglycerol (n-C18:1) + H2O → sn-glycero-3-phosphoglycerol(1-) + hydron + oleate | cytosol | - | BEBKPJDD_04987 | -
Lysophospholipase L2 (2-acylglycerophosphoethanolamine, n-C14:1) | 2-Acyl-sn-glycero-3-phosphoethanolamine (n-C14:1) + H2O → glycerophosphatidylethanolamine + hydron + myristoleate | cytosol | - | BEBKPJDD_04987 | -
Lysophospholipase L2 (2-acylglycerophosphoethanolamine, n-C16:1) | 2-Acyl-sn-glycero-3-phosphoethanolamine (n-C16:1) + H2O → glycerophosphatidylethanolamine + hydron + palmitoleate | cytosol | - | BEBKPJDD_04987 | -
Lysophospholipase L2 (2-acylglycerophosphoethanolamine, n-C18:1) | 2-Acyl-sn-glycero-3-phosphoethanolamine (n-C18:1) + H2O → glycerophosphatidylethanolamine + hydron + oleate | cytosol | - | BEBKPJDD_04987 | -
Lysophospholipase L2 (2-acylglycerophosphoglycerol, n-C18:0) | 2-Acyl-sn-glycero-3-phosphoglycerol (n-C18:0) + H2O → sn-glycero-3-phosphoglycerol(1-) + hydron + octadecanoate | cytosol | - | BEBKPJDD_04987 | -
Lysophospholipase L2 (2-acylglycerophosphoglycerol, n-C14:1) | 2-Acyl-sn-glycero-3-phosphoglycerol (n-C14:1) + H2O → sn-glycero-3-phosphoglycerol(1-) + hydron + myristoleate | cytosol | - | BEBKPJDD_04987 | -
Phospholipase A1 (phosphatidylethanolamine, n-C12:0) (periplasm) | Phosphatidylethanolamine (didodecanoyl, n-C12:0) + H2O → 2-Acyl-sn-glycero-3-phosphoethanolamine (n-C12:0) + dodecanoate + hydron | periplasm | - | BEBKPJDD_04991 | -
Phospholipase A1 (phosphatidylethanolamine, n-C18:1) (periplasm) | Phosphatidylethanolamine (dioctadec-11-enoyl, n-C18:1) + H2O → 2-Acyl-sn-glycero-3-phosphoethanolamine (n-C18:1) + hydron + oleate | periplasm | - | BEBKPJDD_04991 | -
Phosphatidylglycerol phosphate phosphatase (periplasm, n-C14:0) | Phosphatidylglycerophosphate (ditetradecanoyl, n-C14:0) + H2O → Phosphatidylglycerol (ditetradecanoyl, n-C14:0) + phosphate | periplasm | - | BEBKPJDD_03914 or BEBKPJDD_02790 | -
Phospholipase A1 (phosphatidylglycerol, n-C14:0) (periplasm) | Phosphatidylglycerol (ditetradecanoyl, n-C14:0) + H2O → 2-Acyl-sn-glycero-3-phosphoglycerol (n-C14:0) + hydron + tetradecanoate | periplasm | - | BEBKPJDD_04991 | -
Phospholipase A2 (phosphatidylglycerol, n-C14:0) (periplasm) | Phosphatidylglycerol (ditetradecanoyl, n-C14:0) + H2O → 1-tetradecanoyl-sn-glycero-3-phospho-(1'-sn-glycerol)(1-) + hydron + tetradecanoate | periplasm | - | BEBKPJDD_04991 | -
Lysophospholipase L1 (2-acylglycerophosphoglycerol, n-C14:0) (periplasm) | 1-tetradecanoyl-sn-glycero-3-phospho-(1'-sn-glycerol)(1-) + H2O → sn-glycero-3-phosphoglycerol(1-) + hydron + tetradecanoate | periplasm | - | BEBKPJDD_03832 | -
Glycerophosphodiester phosphodiesterase (Glycerophosphoglycerol) | sn-glycero-3-phosphoglycerol(1-) + H2O → sn-glycerol 3-phosphate(2-) + glycerol + hydron | periplasm | 3.1.4.46 | BEBKPJDD_01559 | -
Cardiolipin synthase (periplasmic, n-C18:0) | 2 Phosphatidylglycerol (dioctadecanoyl, n-C18:0) ⇌ Cardiolipin (tetraoctadecanoyl, n-C18:0) + glycerol | periplasm | - | BEBKPJDD_02867 or BEBKPJDD_03501 | -
Cardiolipin hydrolase (periplasm, n-C18:0) | Cardiolipin (tetraoctadecanoyl, n-C18:0) + H2O → 1,2-dioctadecanoyl-sn-glycerol 3-phosphate + Phosphatidylglycerol (dioctadecanoyl, n-C18:0) + hydron | periplasm | - | - | -
Phosphatidate phosphatase (periplasmic, n-C18:0) | 1,2-dioctadecanoyl-sn-glycerol 3-phosphate + H2O → 1,2-dioctadecanoyl-sn-glycerol + phosphate | periplasm | - | BEBKPJDD_02790 | -
Phospholipase A2 (phosphatidate, n-C18:0) (periplasm) | 1,2-dioctadecanoyl-sn-glycerol 3-phosphate + H2O → 1-stearoyl-sn-glycero-3-phosphate(2-) + hydron + octadecanoate | periplasm | - | BEBKPJDD_04991 | -
Lysophospholipase L1 (2-acylglycerophosphotidate, n-C18:0) (periplasm) | 1-stearoyl-sn-glycero-3-phosphate(2-) + H2O → sn-glycerol 3-phosphate(2-) + hydron + octadecanoate | periplasm | 3.1.1.5 | BEBKPJDD_03832 | -
Phospholipase A1 (phosphatidate, n-C18:0) (periplasm) | 1,2-dioctadecanoyl-sn-glycerol 3-phosphate + H2O → 2-octadecanoyl-sn-glycerol 3-phosphate + octadecanoate | periplasm | - | BEBKPJDD_04991 | -
Phospholipase A1 (phosphatidylglycerol, n-C18:0) (periplasm) | Phosphatidylglycerol (dioctadecanoyl, n-C18:0) + H2O → 2-Acyl-sn-glycero-3-phosphoglycerol (n-C18:0) + hydron + octadecanoate | periplasm | - | BEBKPJDD_04991 | -
Phospholipase A2 (phosphatidylglycerol, n-C18:0) (periplasm) | Phosphatidylglycerol (dioctadecanoyl, n-C18:0) + H2O → 1-octadecanoyl-sn-glycero-3-phospho-(1'-sn-glycerol)(1-) + hydron + octadecanoate | periplasm | - | BEBKPJDD_04991 | -
Lysophospholipase L1 (2-acylglycerophosphoglycerol, n-C18:0) (periplasm) | 1-octadecanoyl-sn-glycero-3-phospho-(1'-sn-glycerol)(1-) + H2O → sn-glycero-3-phosphoglycerol(1-) + hydron + octadecanoate | periplasm | - | BEBKPJDD_03832 | -
Cardiolipin synthase (periplasmic, n-C18:1) | 2 Phosphatidylglycerol (dioctadec-11-enoyl, n-C18:1) ⇌ Cardiolipin (tetraoctadec-11-enoyl, n-C18:1) + glycerol | periplasm | - | BEBKPJDD_02867 or BEBKPJDD_03501 | -
Cardiolipin hydrolase (periplasm, n-C18:1) | Cardiolipin (tetraoctadec-11-enoyl, n-C18:1) + H2O → 1,2-dioctadec-11-enoyl-sn-glycerol 3-phosphate + Phosphatidylglycerol (dioctadec-11-enoyl, n-C18:1) + hydron | periplasm | - | - | -
Phospholipase A1 (phosphatidate, n-C18:1) (periplasm) | 1,2-dioctadec-11-enoyl-sn-glycerol 3-phosphate + H2O → 2-octadec-11-enoyl-sn-glycerol 3-phosphate + oleate | periplasm | - | BEBKPJDD_04991 | -
Phospholipase A2 (phosphatidate, n-C18:1) (periplasm) | 1,2-dioctadec-11-enoyl-sn-glycerol 3-phosphate + H2O → 1-octadec-11-enoyl-sn-glycerol 3-phosphate + hydron + oleate | periplasm | - | BEBKPJDD_04991 | -
Lysophospholipase L1 (2-acylglycerophosphotidate, n-C18:1) (periplasm) | 1-octadec-11-enoyl-sn-glycerol 3-phosphate + H2O → sn-glycerol 3-phosphate(2-) + hydron + oleate | periplasm | - | BEBKPJDD_03832 | -
Phosphatidate phosphatase (periplasmic, n-C18:1) | 1,2-dioctadec-11-enoyl-sn-glycerol 3-phosphate + H2O → 1,2-di-[(11Z)-octadecenoyl]glycerol + phosphate | periplasm | - | BEBKPJDD_02790 | -
Phospholipase A1 (phosphatidylglycerol, n-C18:1) (periplasm) | Phosphatidylglycerol (dioctadec-11-enoyl, n-C18:1) + H2O → 2-Acyl-sn-glycero-3-phosphoglycerol (n-C18:1) + hydron + oleate | periplasm | - | BEBKPJDD_04991 | -
Phospholipase A2 (phosphatidylglycerol, n-C18:1) (periplasm) | Phosphatidylglycerol (dioctadec-11-enoyl, n-C18:1) + H2O → 1-Acyl-sn-glycero-3-phosphoglycerol (n-C18:1) + hydron + oleate | periplasm | - | BEBKPJDD_04991 | -
Lysophospholipase L1 (2-acylglycerophosphoglycerol, n-C18:1) (periplasm) | 1-Acyl-sn-glycero-3-phosphoglycerol (n-C18:1) + H2O → sn-glycero-3-phosphoglycerol(1-) + hydron + oleate | periplasm | - | BEBKPJDD_03832 | -
Cardiolipin synthase (periplasmic, n-C12:0) | 2 Phosphatidylglycerol (didodecanoyl, n-C12:0) ⇌ Cardiolipin (tetradodecanoyl, n-C12:0) + glycerol | periplasm | - | BEBKPJDD_03501 or BEBKPJDD_02867 | -
Cardiolipin hydrolase (periplasm, n-C12:0) | Cardiolipin (tetradodecanoyl, n-C12:0) + H2O → 1,2-didodecanoyl-sn-glycerol 3-phosphate + Phosphatidylglycerol (didodecanoyl, n-C12:0) + hydron | periplasm | - | - | -
Phosphatidate phosphatase (periplasmic, n-C12:0) | 1,2-didodecanoyl-sn-glycerol 3-phosphate + H2O → 1,2-dilauroyl-sn-glycerol + phosphate | periplasm | - | BEBKPJDD_02790 | -
Phospholipase A2 (phosphatidate, n-C12:0) (periplasm) | 1,2-didodecanoyl-sn-glycerol 3-phosphate + H2O → 1-lauroyl-sn-glycerol 3-phosphate(2-) + dodecanoate + hydron | periplasm | - | BEBKPJDD_04991 | -
Lysophospholipase L1 (2-acylglycerophosphotidate, n-C12:0) (periplasm) | 1-lauroyl-sn-glycerol 3-phosphate(2-) + H2O → dodecanoate + sn-glycerol 3-phosphate(2-) + hydron | periplasm | 3.1.1.5 | BEBKPJDD_03832 | -
Phospholipase A1 (phosphatidate, n-C12:0) (periplasm) | 1,2-didodecanoyl-sn-glycerol 3-phosphate + H2O → 2-dodecanoyl-sn-glycerol 3-phosphate + dodecanoate | periplasm | - | BEBKPJDD_04991 | -
Phospholipase A1 (phosphatidylglycerol, n-C12:0) (periplasm) | Phosphatidylglycerol (didodecanoyl, n-C12:0) + H2O → 2-Acyl-sn-glycero-3-phosphoglycerol (n-C12:0) + dodecanoate + hydron | periplasm | - | BEBKPJDD_04991 | -
Phospholipase A2 (phosphatidylglycerol, n-C12:0) (periplasm) | Phosphatidylglycerol (didodecanoyl, n-C12:0) + H2O → 1-Acyl-sn-glycero-3-phosphoglycerol (n-C12:0) + dodecanoate + hydron | periplasm | - | BEBKPJDD_04991 | -
Lysophospholipase L1 (2-acylglycerophosphoglycerol, n-C12:0) (periplasm) | 1-Acyl-sn-glycero-3-phosphoglycerol (n-C12:0) + H2O → dodecanoate + sn-glycero-3-phosphoglycerol(1-) + hydron | periplasm | - | BEBKPJDD_03832 | -
Cardiolipin synthase (periplasmic, n-C16:0) | 2 Phosphatidylglycerol (dihexadecanoyl, n-C16:0) ⇌ Cardiolipin (tetrahexadecanoyl, n-C16:0) + glycerol | periplasm | - | BEBKPJDD_03501 or BEBKPJDD_02867 | -
Cardiolipin hydrolase (periplasm, n-C16:0) | Cardiolipin (tetrahexadecanoyl, n-C16:0) + H2O → Phosphatidylglycerol (dihexadecanoyl, n-C16:0) + hydron + 1,2-dihexadecanoyl-sn-glycerol-3-phosphate(2-) | periplasm | - | - | -
Phospholipase A2 (phosphatidylglycerol, n-C16:0) (periplasm) | Phosphatidylglycerol (dihexadecanoyl, n-C16:0) + H2O → 1-hexadecanoyl-sn-glycero-3-phospho-(1'-sn-glycerol)(1-) + hydron + hexadecanoate | periplasm | - | BEBKPJDD_04991 | -
Lysophospholipase L1 (2-acylglycerophosphoglycerol, n-C16:0) (periplasm) | 1-hexadecanoyl-sn-glycero-3-phospho-(1'-sn-glycerol)(1-) + H2O → sn-glycero-3-phosphoglycerol(1-) + hydron + hexadecanoate | periplasm | - | BEBKPJDD_03832 | -
Phospholipase A1 (phosphatidylglycerol, n-C16:0) (periplasm) | Phosphatidylglycerol (dihexadecanoyl, n-C16:0) + H2O → 2-Acyl-sn-glycero-3-phosphoglycerol (n-C16:0) + hydron + hexadecanoate | periplasm | - | BEBKPJDD_04991 | -
Phosphatidate phosphatase (periplasmic, n-C16:0) | H2O + 1,2-dihexadecanoyl-sn-glycerol-3-phosphate(2-) → 1,2-dipalmitoyl-sn-glycerol + phosphate | periplasm | 3.1.3.4 | BEBKPJDD_02790 | -
Phospholipase A2 (phosphatidate, n-C16:0) (periplasm) | H2O + 1,2-dihexadecanoyl-sn-glycerol-3-phosphate(2-) → 1-palmitoyl-sn-glycerol 3-phosphate(2-) + hydron + hexadecanoate | periplasm | 3.1.1.4 | BEBKPJDD_04991 | -
Lysophospholipase L1 (2-acylglycerophosphotidate, n-C16:0) (periplasm) | 1-palmitoyl-sn-glycerol 3-phosphate(2-) + H2O → sn-glycerol 3-phosphate(2-) + hydron + hexadecanoate | periplasm | 3.1.1.5 | BEBKPJDD_03832 | -
Phospholipase A1 (phosphatidate, n-C16:0) (periplasm) | H2O + 1,2-dihexadecanoyl-sn-glycerol-3-phosphate(2-) → 2-hexadecanoyl-sn-glycerol 3-phosphate + hexadecanoate | periplasm | - | BEBKPJDD_04991 | -
Cardiolipin synthase (periplasmic, n-C16:1) | 2 Phosphatidylglycerol (dihexadec-9-enoyl, n-C16:1) ⇌ Cardiolipin (tetrahexadec-9-enoyl, n-C16:1) + glycerol | periplasm | - | BEBKPJDD_02867 or BEBKPJDD_03501 | -
Cardiolipin hydrolase (periplasm, n-C16:1) | Cardiolipin (tetrahexadec-9-enoyl, n-C16:1) + H2O → 1,2-dihexadec-9-enoyl-sn-glycerol 3-phosphate + Phosphatidylglycerol (dihexadec-9-enoyl, n-C16:1) + hydron | periplasm | - | - | -
Phosphatidate phosphatase (periplasmic, n-C16:1) | 1,2-dihexadec-9-enoyl-sn-glycerol 3-phosphate + H2O → 1,2-di-palmitoleoyl-2-sn-glycerol + phosphate | periplasm | - | BEBKPJDD_02790 | -
Phospholipase A2 (phosphatidate, n-C16:1) (periplasm) | 1,2-dihexadec-9-enoyl-sn-glycerol 3-phosphate + H2O → 1-hexadec-9-enoyl-sn-glycerol 3-phosphate + hydron + palmitoleate | periplasm | - | BEBKPJDD_04991 | -
Lysophospholipase L1 (2-acylglycerophosphotidate, n-C16:1) (periplasm) | 1-hexadec-9-enoyl-sn-glycerol 3-phosphate + H2O → sn-glycerol 3-phosphate(2-) + hydron + palmitoleate | periplasm | - | BEBKPJDD_03832 | -
Phospholipase A1 (phosphatidate, n-C16:1) (periplasm) | 1,2-dihexadec-9-enoyl-sn-glycerol 3-phosphate + H2O → 2-hexadec-9-enoyl-sn-glycerol 3-phosphate + palmitoleate | periplasm | - | BEBKPJDD_04991 | -
Phospholipase A1 (phosphatidylglycerol, n-C16:1) (periplasm) | Phosphatidylglycerol (dihexadec-9-enoyl, n-C16:1) + H2O → 2-Acyl-sn-glycero-3-phosphoglycerol (n-C16:1) + hydron + palmitoleate | periplasm | - | BEBKPJDD_04991 | -
Phospholipase A2 (phosphatidylglycerol, n-C16:1) (periplasm) | Phosphatidylglycerol (dihexadec-9-enoyl, n-C16:1) + H2O → 1-Acyl-sn-glycero-3-phosphoglycerol (n-C16:1) + hydron + palmitoleate | periplasm | - | BEBKPJDD_04991 | -
Lysophospholipase L1 (2-acylglycerophosphoglycerol, n-C16:1) (periplasm) | 1-Acyl-sn-glycero-3-phosphoglycerol (n-C16:1) + H2O → sn-glycero-3-phosphoglycerol(1-) + hydron + palmitoleate | periplasm | - | BEBKPJDD_03832 | -
Cardiolipin synthase (periplasmic, n-C14:0) | 2 Phosphatidylglycerol (ditetradecanoyl, n-C14:0) ⇌ Cardiolipin (tetratetradecanoyl, n-C14:0) + glycerol | periplasm | - | BEBKPJDD_02867 or BEBKPJDD_03501 | -
Cardiolipin hydrolase (periplasm, n-C14:0) | Cardiolipin (tetratetradecanoyl, n-C14:0) + H2O → Phosphatidylglycerol (ditetradecanoyl, n-C14:0) + hydron + 1,2-dimyrsitoylphosphatidate(2-) | periplasm | - | - | -
Phosphatidate phosphatase (periplasmic, n-C14:0) | H2O + 1,2-dimyrsitoylphosphatidate(2-) → 1,2 ditetradecanoylglycerol + phosphate | periplasm | - | BEBKPJDD_02790 | -
Phospholipase A2 (phosphatidate, n-C14:0) (periplasm) | H2O + 1,2-dimyrsitoylphosphatidate(2-) → 1-tetradecanoyl-sn-glycerol 3-phosphate + hydron + tetradecanoate | periplasm | - | BEBKPJDD_04991 | -
Lysophospholipase L1 (2-acylglycerophosphotidate, n-C14:0) (periplasm) | 1-tetradecanoyl-sn-glycerol 3-phosphate + H2O → sn-glycerol 3-phosphate(2-) + hydron + tetradecanoate | periplasm | - | BEBKPJDD_03832 | -
Phospholipase A1 (phosphatidate, n-C14:0) (periplasm) | H2O + 1,2-dimyrsitoylphosphatidate(2-) → 2-tetradecanoyl-sn-glycerol 3-phosphate + tetradecanoate | periplasm | - | BEBKPJDD_04991 | -
Cardiolipin synthase (periplasmic, n-C14:1) | 2 Phosphatidylglycerol (ditetradec-7-enoyl, n-C14:1) ⇌ Cardiolipin (tetratetradec-7-enoyl, n-C14:1) + glycerol | periplasm | - | BEBKPJDD_02867 or BEBKPJDD_03501 | -
Cardiolipin hydrolase (periplasm, n-C14:1) | Cardiolipin (tetratetradec-7-enoyl, n-C14:1) + H2O → 1,2-ditetradec-7-enoyl-sn-glycerol 3-phosphate + Phosphatidylglycerol (ditetradec-7-enoyl, n-C14:1) + hydron | periplasm | - | - | -
Phosphatidate phosphatase (periplasmic, n-C14:1) | 1,2-ditetradec-7-enoyl-sn-glycerol 3-phosphate + H2O → 1,2-di-(7Z-tetradecenoyl)-sn-glycerol + phosphate | periplasm | - | BEBKPJDD_02790 | -
Phospholipase A2 (phosphatidate, n-C14:1) (periplasm) | 1,2-ditetradec-7-enoyl-sn-glycerol 3-phosphate + H2O → 1-tetradec-7-enoyl-sn-glycerol 3-phosphate + hydron + myristoleate | periplasm | - | BEBKPJDD_04991 | -
Lysophospholipase L1 (2-acylglycerophosphotidate, n-C14:1) (periplasm) | 1-tetradec-7-enoyl-sn-glycerol 3-phosphate + H2O → sn-glycerol 3-phosphate(2-) + hydron + myristoleate | periplasm | - | BEBKPJDD_03832 | -
Phospholipase A1 (phosphatidate, n-C14:1) (periplasm) | 1,2-ditetradec-7-enoyl-sn-glycerol 3-phosphate + H2O → 2-tetradec-7-enoyl-sn-glycerol 3-phosphate + myristoleate | periplasm | - | BEBKPJDD_04991 | -
Phospholipase A1 (phosphatidylglycerol, n-C14:1) (periplasm) | Phosphatidylglycerol (ditetradec-7-enoyl, n-C14:1) + H2O → 2-Acyl-sn-glycero-3-phosphoglycerol (n-C14:1) + hydron + myristoleate | periplasm | - | BEBKPJDD_04991 | -
Phospholipase A2 (phosphatidylglycerol, n-C14:1) (periplasm) | Phosphatidylglycerol (ditetradec-7-enoyl, n-C14:1) + H2O → 1-Acyl-sn-glycero-3-phosphoglycerol (n-C14:1) + hydron + myristoleate | periplasm | - | BEBKPJDD_04991 | -
Lysophospholipase L1 (2-acylglycerophosphoglycerol, n-C14:1) (periplasm) | 1-Acyl-sn-glycero-3-phosphoglycerol (n-C14:1) + H2O → sn-glycero-3-phosphoglycerol(1-) + hydron + myristoleate | periplasm | - | BEBKPJDD_03832 | -
Phosphatidylglycerol phosphate phosphatase (periplasm, n-C14:1) | Phosphatidylglycerophosphate (ditetradec-7-enoyl, n-C14:1) + H2O → Phosphatidylglycerol (ditetradec-7-enoyl, n-C14:1) + phosphate | periplasm | - | BEBKPJDD_03914 or BEBKPJDD_02790 | -
Phosphatidylglycerol phosphate phosphatase (periplasm, n-C16:0) | Phosphatidylglycerophosphate (dihexadecanoyl, n-C16:0) + H2O → Phosphatidylglycerol (dihexadecanoyl, n-C16:0) + phosphate | periplasm | - | BEBKPJDD_03914 or BEBKPJDD_02790 | -
Phosphatidylglycerol phosphate phosphatase (periplasm, n-C18:0) | Phosphatidylglycerophosphate (dioctadecanoyl, n-C18:0) + H2O → Phosphatidylglycerol (dioctadecanoyl, n-C18:0) + phosphate | periplasm | - | BEBKPJDD_03914 or BEBKPJDD_02790 | -
Phospholipase A1 (phosphatidylethanolamine, n-C18:0) (periplasm) | H2O + 1,2-distearoylphosphatidylethanolamine zwitterion → 2-octadecanoyl-sn-glycero-3-phosphoethanolamine + hydron + octadecanoate | periplasm | 3.1.1.32 | BEBKPJDD_04991 | -
Lysophospholipase L2 (2-acylglycerophosphotidate, n-C14:1) | 2-tetradec-7-enoyl-sn-glycerol 3-phosphate + H2O → sn-glycerol 3-phosphate(2-) + 2 hydron + myristoleate | cytosol | - | BEBKPJDD_04987 | -
Glycerophosphodiester phosphodiesterase (Glycerophosphoserine) | sn-glycero-3-phosphoserine(1-) + H2O → sn-glycerol 3-phosphate(2-) + hydron + L-serine | cytosol | 3.1.4.46 | BEBKPJDD_00006 | -
Phospholipase A2 (phosphatidylethanolamine, n-C14:1) (periplasm) | Phosphatidylethanolamine (ditetradec-7-enoyl, n-C14:1) + H2O → 1-Acyl-sn-glycero-3-phosphoethanolamine (n-C14:1) + hydron + myristoleate | periplasm | - | BEBKPJDD_04991 | -
Lysophospholipase L1 (2-acylglycerophosphoethanolamine, n-C14:1) (periplasm) | 1-Acyl-sn-glycero-3-phosphoethanolamine (n-C14:1) + H2O → glycerophosphatidylethanolamine + hydron + myristoleate | periplasm | - | BEBKPJDD_03832 | -
Glycerophosphodiester phosphodiesterase (Glycerophosphoethanolamine) | glycerophosphatidylethanolamine + H2O → ethanolaminium(1+) + sn-glycerol 3-phosphate(2-) + hydron | periplasm | 3.1.4.2, 3.1.4.46 | BEBKPJDD_01559 | -
Phospholipase A2 (phosphatidylethanolamine, n-C18:1) (periplasm) | Phosphatidylethanolamine (dioctadec-11-enoyl, n-C18:1) + H2O → 1-Acyl-sn-glycero-3-phosphoethanolamine (n-C18:1) + hydron + oleate | periplasm | - | BEBKPJDD_04991 | -
Lysophospholipase L1 (2-acylglycerophosphoethanolamine, n-C18:1) (periplasm) | 1-Acyl-sn-glycero-3-phosphoethanolamine (n-C18:1) + H2O → glycerophosphatidylethanolamine + hydron + oleate | periplasm | - | BEBKPJDD_03832 | -
Phospholipase A2 (phosphatidylethanolamine, n-C14:0) (periplasm) | Phosphatidylethanolamine (ditetradecanoyl, n-C14:0) + H2O → 1-myristoyl-sn-glycero-3-phosphoethanolamine zwitterion + hydron + tetradecanoate | periplasm | - | BEBKPJDD_04991 | -
Lysophospholipase L1 (2-acylglycerophosphoethanolamine, n-C14:0) (periplasm) | 1-myristoyl-sn-glycero-3-phosphoethanolamine zwitterion + H2O → glycerophosphatidylethanolamine + hydron + tetradecanoate | periplasm | - | BEBKPJDD_03832 | -
Phospholipase A2 (phosphatidylethanolamine, n-C16:0) (periplasm) | H2O + 1,2-dihexadecanoyl-sn-glycero-3-phosphoethanolamine zwitterion → 1-hexadecanoyl-sn-glycero-3-phosphoethanolamine zwitterion + hydron + hexadecanoate | periplasm | - | BEBKPJDD_04991 | -
Lysophospholipase L1 (2-acylglycerophosphoethanolamine, n-C16:0) (periplasm) | 1-hexadecanoyl-sn-glycero-3-phosphoethanolamine zwitterion + H2O → glycerophosphatidylethanolamine + hydron + hexadecanoate | periplasm | - | BEBKPJDD_03832 | -
Phosphatidylglycerol phosphate phosphatase (periplasm, n-C14:0) | Phosphatidylglycerophosphate (didodecanoyl, n-C12:0) + H2O → Phosphatidylglycerol (didodecanoyl, n-C12:0) + phosphate | periplasm | - | BEBKPJDD_03914 or BEBKPJDD_02790 | -
Phosphatidylglycerol phosphate phosphatase (periplasm, n-C18:1) | Phosphatidylglycerophosphate (dioctadec-11-enoyl, n-C18:1) + H2O → Phosphatidylglycerol (dioctadec-11-enoyl, n-C18:1) + phosphate | periplasm | - | BEBKPJDD_03914 or BEBKPJDD_02790 | -
Lysophospholipase L2 (2-acylglycerophosphoethanolamine, n-C16:0) | 2-hexadecanoyl-sn-glycero-3-phosphoethanolamine zwitterion + H2O → glycerophosphatidylethanolamine + hydron + hexadecanoate | cytosol | 3.1.1.5 | BEBKPJDD_04987 | -
Lysophospholipase L2 (2-acylglycerophosphoglycerol, n-C14:0) | 2-Acyl-sn-glycero-3-phosphoglycerol (n-C14:0) + H2O → sn-glycero-3-phosphoglycerol(1-) + hydron + tetradecanoate | cytosol | - | BEBKPJDD_04987 | -
Lysophospholipase L2 (2-acylglycerophosphoglycerol, n-C16:0) | 2-Acyl-sn-glycero-3-phosphoglycerol (n-C16:0) + H2O → sn-glycero-3-phosphoglycerol(1-) + hydron + hexadecanoate | cytosol | - | BEBKPJDD_04987 | -
Lysophospholipase L2 (2-acylglycerophosphoglycerol, n-C12:0) | 2-Acyl-sn-glycero-3-phosphoglycerol (n-C12:0) + H2O → dodecanoate + sn-glycero-3-phosphoglycerol(1-) + hydron | cytosol | - | BEBKPJDD_04987 | -
Phosphatidylglycerol phosphate phosphatase (periplasm, n-C16:1) | Phosphatidylglycerophosphate (dihexadec-9-enoyl, n-C16:1) + H2O → Phosphatidylglycerol (dihexadec-9-enoyl, n-C16:1) + phosphate | periplasm | - | BEBKPJDD_03914 or BEBKPJDD_02790 | -
Phospholipase A1 (phosphatidylethanolamine, n-C14:1) (periplasm) | Phosphatidylethanolamine (ditetradec-7-enoyl, n-C14:1) + H2O → 2-Acyl-sn-glycero-3-phosphoethanolamine (n-C14:1) + hydron + myristoleate | periplasm | - | BEBKPJDD_04991 | -
Lysophospholipase L2 (2-acylglycerophosphoethanolamine, n-C12:0) | 2-Acyl-sn-glycero-3-phosphoethanolamine (n-C12:0) + H2O → dodecanoate + glycerophosphatidylethanolamine + hydron | cytosol | - | BEBKPJDD_04987 | -
Phospholipase A2 (phosphatidylethanolamine, n-C12:0) (periplasm) | Phosphatidylethanolamine (didodecanoyl, n-C12:0) + H2O → PE(12:0/0:0) + dodecanoate + hydron | periplasm | - | BEBKPJDD_04991 | -
Lysophospholipase L1 (2-acylglycerophosphoethanolamine, n-C12:0) (periplasm) | PE(12:0/0:0) + H2O → dodecanoate + glycerophosphatidylethanolamine + hydron | periplasm | - | BEBKPJDD_03832 | -
Lysophospholipase L2 (2-acylglycerophosphotidate, n-C12:0) | 2-dodecanoyl-sn-glycerol 3-phosphate + H2O → dodecanoate + sn-glycerol 3-phosphate(2-) + 2 hydron | cytosol | - | BEBKPJDD_04987 | -
Phospholipase A2 (phosphatidylethanolamine, n-C16:1) (periplasm) | Phosphatidylethanolamine (dihexadec-9enoyl, n-C16:1) + H2O → 1-Acyl-sn-glycero-3-phosphoethanolamine (n-C16:1) + hydron + palmitoleate | periplasm | - | BEBKPJDD_04991 | -
Lysophospholipase L1 (2-acylglycerophosphoethanolamine, n-C16:1) (periplasm) | 1-Acyl-sn-glycero-3-phosphoethanolamine (n-C16:1) + H2O → glycerophosphatidylethanolamine + hydron + palmitoleate | periplasm | - | BEBKPJDD_03832 | -
Phospholipase A2 (phosphatidylethanolamine, n-C18:0) (periplasm) | H2O + 1,2-distearoylphosphatidylethanolamine zwitterion → 1-stearoyl-sn-glycero-3-phosphoethanolamine + hydron + octadecanoate | periplasm | - | BEBKPJDD_04991 | -
Lysophospholipase L1 (2-acylglycerophosphoethanolamine, n-C18:0) (periplasm) | 1-stearoyl-sn-glycero-3-phosphoethanolamine + H2O → glycerophosphatidylethanolamine + hydron + octadecanoate | periplasm | - | BEBKPJDD_03832 | -
Lysophospholipase L2 (2-acylglycerophosphotidate, n-C14:0) | 2-tetradecanoyl-sn-glycerol 3-phosphate + H2O → sn-glycerol 3-phosphate(2-) + 2 hydron + tetradecanoate | cytosol | - | BEBKPJDD_04987 | -
Lysophospholipase L2 (2-acylglycerophosphotidate, n-C16:0) | 2-hexadecanoyl-sn-glycerol 3-phosphate + H2O → sn-glycerol 3-phosphate(2-) + 2 hydron + hexadecanoate | cytosol | - | BEBKPJDD_04987 | -
Lysophospholipase L2 (2-acylglycerophosphotidate, n-C16:1) | 2-hexadec-9-enoyl-sn-glycerol 3-phosphate + H2O → sn-glycerol 3-phosphate(2-) + 2 hydron + palmitoleate | cytosol | - | BEBKPJDD_04987 | -
Lysophospholipase L2 (2-acylglycerophosphotidate, n-C18:0) | 2-octadecanoyl-sn-glycerol 3-phosphate + H2O → sn-glycerol 3-phosphate(2-) + 2 hydron + octadecanoate | cytosol | - | BEBKPJDD_04987 | -
Lysophospholipase L2 (2-acylglycerophosphotidate, n-C18:1) | 2-octadec-11-enoyl-sn-glycerol 3-phosphate + H2O → sn-glycerol 3-phosphate(2-) + 2 hydron + oleate | cytosol | - | BEBKPJDD_04987 | -